A KEGG organism pathway
Organism: Bacillus sp. PM8313 (Prokaryotes > Bacteria > Bacilli > Caryophanales)
The steps and any description are KEGG's general ones. This genome's genes are matched to them by orthology.
Only part of this genome's gene assignments is listed here.

## Reactions
- (2S,4S)-4-Hydroxy-2,3,4,5-tetrahydrodipicolinate => 2,3,4,5-Tetrahydrodipicolinate. 2,3,4,5-Tetrahydrodipicolinate + NAD+ + H2O <=> (2S,4S)-4-Hydroxy-2,3,4,5-tetrahydrodipicolinate + NADH + H+ (R04198, EC 1.17.1.8). Catalysed by 4-hydroxy-tetrahydrodipicolinate reductase: dapB (K9N56_13690).
- (2S,4S)-4-Hydroxy-2,3,4,5-tetrahydrodipicolinate => 2,3,4,5-Tetrahydrodipicolinate. 2,3,4,5-Tetrahydrodipicolinate + NADP+ + H2O <=> (2S,4S)-4-Hydroxy-2,3,4,5-tetrahydrodipicolinate + NADPH + H+ (R04199, EC 1.17.1.8). Catalysed by 4-hydroxy-tetrahydrodipicolinate reductase: dapB.
- LL-2,6-Diaminoheptanedioate <=> meso-2,6-Diaminoheptanedioate (R02735, EC 5.1.1.7). Catalysed by diaminopimelate epimerase: dapF (K9N56_18865).

This pathway is Lysine biosynthesis - Bacillus sp. PM8313.
KEGG pathway bapm00300
Class: Metabolism > Amino acid metabolism
